Path2Models BMID000000142144: Glutathione metabolism
Organism: Mycoplasma haemofelis (strain Ohio2)
2 reactions and 1 gene.
The model assigns no subsystems; reactions are grouped by the KEGG pathway of their KEGG reaction, so a group may be only a fragment of its pathway. Arrows are two-way because the pipeline did not curate directions.

reaction | equation | compartment | EC | gene rule | PMID
MNXR718_i: L-cysteinylglycine dipeptidase | H2O + L-cysteinylglycine <-> glycine + L-cysteine zwitterion | intracellular | 3.4.11.1, 3.4.11.2, 3.4.11.23, 3.4.13.-, 3.4.13.18, 3.4.13.3 | MHF_1177 | -
MNXR15854_i: R04951 | H2O + R-S-Cysteinylglycine <-> S-alkyl-L-cysteine + glycine | intracellular | 3.4.11.1, 3.4.11.2, 3.4.11.23, 3.4.13.- | MHF_1177 | -